# Metabolic pathways - Stakelama saccharophila (part 4 of 4)
KEGG pathway ssaa01100
Organism: Stakelama saccharophila (Prokaryotes > Bacteria > Alphaproteobacteria > Stakelama)
The steps and any description are KEGG's general ones. This genome's genes are matched to them by orthology.
Only part of this genome's gene assignments is listed here.

[Further reactions]
L-erythro-4-Hydroxyglutamate <=> L-4-Hydroxyglutamate semialdehyde. L-erythro-4-Hydroxyglutamate + NADH + H+ <=> L-4-Hydroxyglutamate semialdehyde + NAD+ + H2O (R05051, EC 1.2.1.88). Catalysed by RHH-type transcriptional regulator, proline utilization regulon repressor / proline dehydrogenase / delta 1-pyrroline-5-carboxylate dehydrogenase: putA.
Glyoxylate <=> Glycolate. Glycolate + Acceptor <=> Glyoxylate + Reduced acceptor (R00476, EC 1.1.99.14). Catalysed by glycolate dehydrogenase FAD-binding subunit: glcE; glycolate dehydrogenase iron-sulfur subunit: glcF.
Pyruvate <=> (S)-Lactate. (S)-Lactate + 2 Ferricytochrome c <=> Pyruvate + 2 Ferrocytochrome c + 2 H+ (R00196, EC 1.1.2.3). Catalysed by L-lactate dehydrogenase (cytochrome): lldD (RPR59_02255), lldD (RPR59_07820).
Acetate <=> Acetyl adenylate. ATP + Acetate <=> Diphosphate + Acetyl adenylate (R00316, EC 6.2.1.1). Catalysed by acetyl-CoA synthetase: acs.
Acetyl adenylate <=> Acetyl-CoA. Acetyl adenylate + CoA <=> AMP + Acetyl-CoA (R00236, EC 6.2.1.1). Catalysed by acetyl-CoA synthetase: acs.
Pyruvate <=> Acetyl-CoA. Pyruvate + CoA + NAD+ <=> Acetyl-CoA + CO2 + NADH + H+ (R00209, EC 1.2.1.104). Catalysed by pyruvate dehydrogenase E1 component subunit alpha: pdhA (RPR59_07325); pyruvate dehydrogenase E1 component subunit beta: RPR59_07330; dihydrolipoyl dehydrogenase: lpdA; pyruvate dehydrogenase E2 component (dihydrolipoyllysine-residue acetyltransferase): RPR59_06260.
Pyruvate <=> L-Cysteine. L-Cysteine + H2O <=> Hydrogen sulfide + Pyruvate + Ammonia (R00782, EC 4.4.1.13). Catalysed by cysteine-S-conjugate beta-lyase: metC.
L-Cystine <=> Thiocysteine. L-Cystine + H2O <=> Pyruvate + Ammonia + Thiocysteine (R02408, EC 4.4.1.13). Catalysed by cysteine-S-conjugate beta-lyase: metC.
Pyruvate <=> Mercaptopyruvate. Mercaptopyruvate + Thioredoxin <=> Hydrogen sulfide + Pyruvate + Thioredoxin disulfide (R03105, EC 2.8.1.2). Catalysed by thiosulfate/3-mercaptopyruvate sulfurtransferase: sseA (RPR59_02540).
Phosphoenolpyruvate <=> Pyruvate. Nucleoside triphosphate + Pyruvate <=> NDP + Phosphoenolpyruvate (R02320, EC 2.7.1.40). Catalysed by pyruvate kinase: pyk.
Oxaloacetate <=> L-Aspartate. L-Aspartate + H2O + Oxygen <=> Oxaloacetate + Ammonia + Hydrogen peroxide (R00357, EC 1.4.3.16). Catalysed by L-aspartate oxidase: nadB.
2-Oxoglutarate <=> Succinyl-CoA. 2-Oxoglutarate + CoA + NAD+ <=> Succinyl-CoA + CO2 + NADH + H+ (R08549, EC 1.2.1.105). Catalysed by dihydrolipoyl dehydrogenase: lpdA; 2-oxoglutarate dehydrogenase E2 component (dihydrolipoamide succinyltransferase): odhB.
D-Glutamate <=> D-Glutamine. D-Glutamine + H2O <=> D-Glutamate + Ammonia (R01579, EC 3.5.1.2). Catalysed by phosphoribosylformylglycinamidine synthase subunit PurQ / glutaminase: purQ.
(S)-3-Hydroxyisobutyrate <=> (S)-Methylmalonate semialdehyde. (S)-3-Hydroxyisobutyrate + NAD+ <=> (S)-Methylmalonate semialdehyde + NADH + H+ (R05066, EC 1.1.1.31). Catalysed by 3-hydroxyisobutyrate dehydrogenase: mmsB (RPR59_04400).
L-Phenylalanine <=> 2-Phenylacetamide. L-Phenylalanine + Oxygen <=> 2-Phenylacetamide + CO2 (R00698, EC 1.11.1.21). Catalysed by catalase-peroxidase: katG (RPR59_03760).
L-Phenylalanine <=> L-Tyrosine. Tetrahydrobiopterin + L-Phenylalanine + Oxygen <=> Dihydrobiopterin + L-Tyrosine + H2O (R01795, EC 1.14.16.1). Catalysed by phenylalanine-4-hydroxylase: phhA (RPR59_04060).
4-Coumaryl alcohol <=> p-Hydroxyphenyl lignin (R04007, EC 1.11.1.21). Catalysed by catalase-peroxidase: katG.
Coniferyl alcohol <=> Guaiacyl lignin (R02596, EC 1.11.1.21). Catalysed by catalase-peroxidase: katG.
Sinapyl alcohol <=> Syringyl lignin (R03919, EC 1.11.1.21). Catalysed by catalase-peroxidase: katG.
Itaconate <=> Itaconyl-CoA. ATP + Itaconate + CoA <=> ADP + Orthophosphate + Itaconyl-CoA (R02404, EC 6.2.1.5). Catalysed by succinyl-CoA synthetase alpha subunit: sucD; succinyl-CoA synthetase beta subunit: sucC.
GTP <=> GMP. GTP + H2O <=> GMP + Diphosphate (R00426, EC 3.6.1.9). Catalysed by nucleoside triphosphate diphosphatase: mazG.
GDP <=> GTP. GTP + Pyruvate <=> GDP + Phosphoenolpyruvate (R00430, EC 2.7.1.40). Catalysed by pyruvate kinase: pyk.
dGTP <=> dGMP. dGTP + H2O <=> dGMP + Diphosphate (R01855, EC 3.6.1.-). Catalysed by XTP/dITP diphosphohydrolase: rdgB (RPR59_12625).
Tetrahydrofolate <=> 10-Formyltetrahydrofolate. L-Methionyl-tRNA + 10-Formyltetrahydrofolate <=> Tetrahydrofolate + N-Formylmethionyl-tRNA (R03940, EC 2.1.2.9). Catalysed by methionyl-tRNA formyltransferase: fmt (RPR59_08305).
Tetrahydrofolate <=> 5,10-Methenyltetrahydrofolate. 5'-Phosphoribosylglycinamide + 5,10-Methenyltetrahydrofolate + H2O <=> 5'-Phosphoribosyl-N-formylglycinamide + Tetrahydrofolate (R04326, EC 2.1.2.2). Catalysed by phosphoribosylglycinamide formyltransferase 1: purN.
Thiosulfate <=> Sulfite. Thiosulfate + Cyanide ion <=> Sulfite + Thiocyanate (R01931, EC 2.8.1.1). Catalysed by thiosulfate/3-mercaptopyruvate sulfurtransferase: sseA.
Adenosine <=> Adenine. Adenosine + Orthophosphate <=> Adenine + alpha-D-Ribose 1-phosphate (R01561, EC 2.4.2.1). Catalysed by purine-nucleoside/S-methyl-5'-thioadenosine phosphorylase / adenosine deaminase: pgeF.
ATP <=> AMP. ATP + H2O <=> AMP + Diphosphate (R00087, EC 3.6.1.9). Catalysed by nucleoside triphosphate diphosphatase: mazG.
dATP <=> dADP. dATP + Pyruvate <=> dADP + Phosphoenolpyruvate (R01138, EC 2.7.1.40). Catalysed by pyruvate kinase: pyk.
Dimethylallyl diphosphate <=> tRNA containing 6-isopentenyladenosine. Dimethylallyl diphosphate + tRNA adenine <=> Diphosphate + tRNA containing 6-isopentenyladenosine (R01122, EC 2.5.1.75). Catalysed by tRNA dimethylallyltransferase: miaA (RPR59_09180).
D-Fructose <=> D-Fructose 6-phosphate. ATP + D-Fructose <=> ADP + D-Fructose 6-phosphate (R00760, EC 2.7.1.4). Catalysed by fructokinase: RPR59_10570.
alpha-D-Glucose <=> beta-D-Glucose (R01602, EC 5.1.3.3). Catalysed by aldose 1-epimerase: RPR59_07565.
beta-D-Glucose <=> beta-D-Glucose 6-phosphate. ATP + beta-D-Glucose <=> ADP + beta-D-Glucose 6-phosphate (R01600, EC 2.7.1.2). Catalysed by glucokinase: glk.
CTP <=> CMP. CTP + H2O <=> CMP + Diphosphate (R00515, EC 3.6.1.9). Catalysed by nucleoside triphosphate diphosphatase: mazG.
dCTP <=> dUTP. dCTP + H2O <=> dUTP + Ammonia (R02325, EC 3.5.4.13). Catalysed by dCTP deaminase: dcd (RPR59_10855).
dUDP <=> dUMP. ATP + dUMP <=> ADP + dUDP (R02098, EC 2.7.4.9). Catalysed by dTMP kinase: tmk.
L-Serine <=> 5,10-Methylenetetrahydromethanopterin. L-Serine + 5,6,7,8-Tetrahydromethanopterin <=> 5,10-Methylenetetrahydromethanopterin + Glycine + H2O (R09099, EC 2.1.2.1). Catalysed by glycine hydroxymethyltransferase: glyA.
Chitobiose <=> N-Acetyl-D-glucosamine. Chitobiose + H2O <=> 2 N-Acetyl-D-glucosamine (R00022, EC 3.2.1.52). Catalysed by beta-N-acetylhexosaminidase: nagZ (RPR59_06565).
Uroporphyrinogen I <=> Coproporphyrinogen I. Uroporphyrinogen I <=> Coproporphyrinogen I + 4 CO2 (R04972, EC 4.1.1.37). Catalysed by uroporphyrinogen decarboxylase: hemE.
Heme <=> Heme O. Heme + H2O + trans,trans-Farnesyl diphosphate <=> Heme O + Diphosphate (R07411, EC 2.5.1.141). Catalysed by heme o synthase: RPR59_13155.
Hydroxyproline <=> L-1-Pyrroline-3-hydroxy-5-carboxylate. Hydroxyproline + NAD+ <=> L-1-Pyrroline-3-hydroxy-5-carboxylate + NADH + H+ (R03291, EC 1.5.1.2). Catalysed by pyrroline-5-carboxylate reductase: proC.
Hydroxyproline <=> L-1-Pyrroline-3-hydroxy-5-carboxylate. Hydroxyproline + NADP+ <=> L-1-Pyrroline-3-hydroxy-5-carboxylate + NADPH + H+ (R03293, EC 1.5.1.2). Catalysed by pyrroline-5-carboxylate reductase: proC.
UMP <=> UTP. UTP + H2O <=> UMP + Diphosphate (R00662, EC 3.6.1.9). Catalysed by nucleoside triphosphate diphosphatase: mazG.
1-Phosphatidyl-D-myo-inositol <=> Inositol 1-phosphate. 1-Phosphatidyl-D-myo-inositol + H2O <=> Inositol 1-phosphate + 1,2-Diacyl-sn-glycerol (R03332, EC 3.1.4.3). Catalysed by phospholipase C: RPR59_00385, RPR59_13380.
Menaquinone <=> Menaquinol. Menaquinone + H+ + NADH <=> Menaquinol + NAD+ (R02964, EC 1.6.5.2). Catalysed by NAD(P)H dehydrogenase (quinone): wrbA (RPR59_06215).
Links Ubiquinol and Ubiquinone. 2 Ubiquinol + Oxygen + 4 H+ <=> 2 Ubiquinone + 2 H2O + 4 H+ (R11325, EC 7.1.1.7). Catalysed by cytochrome bd ubiquinol oxidase subunit I: RPR59_13410; cytochrome bd ubiquinol oxidase subunit II: cydB (RPR59_13405), cydB (RPR59_14395).
Links Ubiquinol and Ubiquinone. 2 Ubiquinol + Oxygen + 8 H+ <=> 2 Ubiquinone + 2 H2O + 8 H+ (R11335, EC 7.1.1.3). Catalysed by cytochrome o ubiquinol oxidase subunit II: cyoA (RPR59_05870); cytochrome o ubiquinol oxidase subunit I: cyoB (RPR59_05865).
UDP-N-acetylmuramoyl-L-alanyl-gamma-D-glutamyl-meso-2,6-diaminopimelate <=> UDP-N-acetylmuramoyl-L-alanyl-D-glutamyl-6-carboxy-L-lysyl-D-alanyl-D-alanine. ATP + UDP-N-acetylmuramoyl-L-alanyl-gamma-D-glutamyl-meso-2,6-diaminopimelate + D-Alanyl-D-alanine <=> ADP + Orthophosphate + UDP-N-acetylmuramoyl-L-alanyl-D-glutamyl-6-carboxy-L-lysyl-D-alanyl-D-alanine (R04617, EC 6.3.2.10). Catalysed by UDP-N-acetylmuramoyl-tripeptide--D-alanyl-D-alanine ligase: murF (RPR59_11730).
UDP-N-acetylmuramoyl-L-alanyl-D-glutamyl-6-carboxy-L-lysyl-D-alanyl-D-alanine <=> Undecaprenyl-diphospho-N-acetylmuramoyl-L-alanyl-D-glutamyl-meso-2,6-diaminopimeloyl-D-alanyl-D-alanine. UDP-N-acetylmuramoyl-L-alanyl-D-glutamyl-6-carboxy-L-lysyl-D-alanyl-D-alanine + di-trans,poly-cis-Undecaprenyl phosphate <=> UMP + Undecaprenyl-diphospho-N-acetylmuramoyl-L-alanyl-D-glutamyl-meso-2,6-diaminopimeloyl-D-alanyl-D-alanine (R05630, EC 2.7.8.13). Catalysed by phospho-N-acetylmuramoyl-pentapeptide-transferase: mraY (RPR59_11725).
Undecaprenyl-diphospho-N-acetylmuramoyl-L-alanyl-D-glutamyl-meso-2,6-diaminopimeloyl-D-alanyl-D-alanine <=> Undecaprenyl-diphospho-N-acetylmuramoyl-(N-acetylglucosamine)-L-alanyl-D-glutamyl-meso-2,6-diaminopimeloyl-D-alanyl-D-alanine. Undecaprenyl-diphospho-N-acetylmuramoyl-L-alanyl-D-glutamyl-meso-2,6-diaminopimeloyl-D-alanyl-D-alanine + UDP-N-acetyl-alpha-D-glucosamine <=> Undecaprenyl-diphospho-N-acetylmuramoyl-(N-acetylglucosamine)-L-alanyl-D-glutamyl-meso-2,6-diaminopimeloyl-D-alanyl-D-alanine + UDP (R05032, EC 2.4.1.227). Catalysed by UDP-N-acetylglucosamine--N-acetylmuramyl-(pentapeptide) pyrophosphoryl-undecaprenol N-acetylglucosamine transferase: murG (RPR59_11710).
UDP-glucose <=> D-Glucose 1-phosphate. UDP-glucose + H2O <=> UMP + D-Glucose 1-phosphate (R00287, EC 3.6.1.9). Catalysed by nucleoside triphosphate diphosphatase: mazG.
alpha,alpha-Trehalose <=> D-Glucose. alpha,alpha-Trehalose + H2O <=> 2 D-Glucose (R00010, EC 3.2.1.28). Catalysed by alpha,alpha-trehalase: treF (RPR59_01145).
alpha,alpha'-Trehalose 6-phosphate <=> alpha,alpha-Trehalose. alpha,alpha'-Trehalose 6-phosphate + H2O <=> alpha,alpha-Trehalose + Orthophosphate (R02778, EC 3.1.3.12). Catalysed by trehalose 6-phosphate phosphatase: otsB (RPR59_10695).
3-Hydroxyanthranilate <=> Cinnavalininate. 2 3-Hydroxyanthranilate + 4 Oxygen <=> Cinnavalininate + 2 Superoxide + 2 Hydrogen peroxide + 2 H+ (R02670, EC 1.11.1.21). Catalysed by catalase-peroxidase: katG.
Nicotinate D-ribonucleotide <=> Nicotinate. Nicotinate D-ribonucleotide + Diphosphate + ADP + Orthophosphate <=> Nicotinate + 5-Phospho-alpha-D-ribose 1-diphosphate + ATP + H2O + H+ (R01724, EC 6.3.4.21). Catalysed by nicotinate phosphoribosyltransferase: pncB (RPR59_07910).
Nicotinate D-ribonucleotide <=> Deamino-NAD+. Deamino-NAD+ + H2O <=> AMP + Nicotinate D-ribonucleotide (R03004, EC 3.6.1.22, 3.6.1.9). Catalysed by NAD+ diphosphatase: nudC (RPR59_01390); nucleoside triphosphate diphosphatase: mazG.
NAD+ <=> NADP+. NADPH + NAD+ + H+ <=> NADP+ + NADH + H+ (R13176, EC 7.1.1.1). Catalysed by proton-translocating NAD(P)+ transhydrogenase subunit beta: RPR59_14250.
dGDP <=> dGTP. dGTP + Pyruvate <=> dGDP + Phosphoenolpyruvate (R01858, EC 2.7.1.40). Catalysed by pyruvate kinase: pyk.
dGDP <=> dGMP. ATP + dGMP <=> ADP + dGDP (R02090, EC 2.7.4.8). Catalysed by guanylate kinase: gmk.
L-Alanine <=> Pyruvate. L-Alanine + NAD+ + H2O <=> Pyruvate + Ammonia + NADH + H+ (R00396, EC 1.4.1.1). Catalysed by alanine dehydrogenase: ald (RPR59_08975).
L-Alanine <=> D-Alanine (R00401, EC 5.1.1.1). Catalysed by alanine racemase: alr (RPR59_13075).
Indole <=> L-Tryptophan. L-Serine + Indole <=> L-Tryptophan + H2O (R00674, EC 4.2.1.20). Catalysed by tryptophan synthase alpha chain: trpA.
Pyridoxal phosphate <=> Pyridoxamine phosphate. Pyridoxamine phosphate + H2O + Oxygen <=> Pyridoxal phosphate + Ammonia + Hydrogen peroxide (R00277, EC 1.4.3.5). Catalysed by pyridoxamine 5'-phosphate oxidase: pdxH.
2-Dehydro-3-deoxy-D-gluconate <=> (4S)-4,6-Dihydroxy-2,5-dioxohexanoate. 2-Dehydro-3-deoxy-D-gluconate + NAD+ <=> (4S)-4,6-Dihydroxy-2,5-dioxohexanoate + NADH + H+ (R01542, EC 1.1.1.127). Catalysed by 2-dehydro-3-deoxy-D-gluconate 5-dehydrogenase: kduD (RPR59_06120).
O-Phospho-L-serine <=> L-Cysteine. O-Phospho-L-serine + Hydrogen sulfide <=> L-Cysteine + Orthophosphate (R07274, EC 2.5.1.47). Catalysed by cysteine synthase: cysK.
Thymidine <=> dTMP. ATP + Thymidine <=> ADP + dTMP (R01567, EC 2.7.1.21). Catalysed by thymidine kinase: RPR59_01265.
dTTP <=> dTMP. dTTP + H2O <=> dTMP + Diphosphate (R11323, EC 3.6.1.9). Catalysed by nucleoside triphosphate diphosphatase: mazG.
7,8-Diaminononanoate <=> 8-Amino-7-(carboxyamino)nonanoate. 7,8-Diaminononanoate + CO2 <=> 8-Amino-7-(carboxyamino)nonanoate (R12933, EC 6.3.3.3). Catalysed by dethiobiotin synthetase: bioD.
HCO3- <=> CO2. HCO3- + H+ <=> CO2 + H2O (R10092, EC 4.2.1.1). Catalysed by carbonic anhydrase: RPR59_08670.
alpha-Maltose 1-phosphate <=> Amylose. alpha-Maltose 1-phosphate + Amylose(n) <=> Orthophosphate + Amylose(n+2) (R09994, EC 2.4.99.16). Catalysed by starch synthase (maltosyl-transferring): RPR59_14645.
Starch <=> Dextrin. Starch <=> Dextrin + Maltose (R02112, EC 3.2.1.1). Catalysed by maltose alpha-D-glucosyltransferase / alpha-amylase: treS (RPR59_14650).
Maltodextrin <=> Maltose. Maltodextrin + H2O <=> Maltose (R11262, EC 3.2.1.1). Catalysed by maltose alpha-D-glucosyltransferase / alpha-amylase: treS.
Maltose <=> alpha,alpha-Trehalose (R01557, EC 5.4.99.16). Catalysed by maltose alpha-D-glucosyltransferase / alpha-amylase: treS.
Maltose <=> D-Glucose. Amylose + n D-Glucose <=> n Maltose (R05196, EC 2.4.1.25). Catalysed by 4-alpha-glucanotransferase: malQ.
Tetrahydrobiopterin <=> 4a-Hydroxytetrahydrobiopterin. L-Phenylalanine + Tetrahydrobiopterin + Oxygen <=> L-Tyrosine + 4a-Hydroxytetrahydrobiopterin (R07211, EC 1.14.16.1). Catalysed by phenylalanine-4-hydroxylase: phhA.
S-Formylglutathione <=> Formate. S-Formylglutathione + H2O <=> Formate + Glutathione (R00527, EC 3.1.2.12). Catalysed by S-formylglutathione hydrolase: fghA (RPR59_10215).
Propanoate <=> Propanoyl-CoA. ATP + Propanoate + CoA <=> AMP + Diphosphate + Propanoyl-CoA (R00925, EC 6.2.1.1). Catalysed by acetyl-CoA synthetase: acs.
N-Carbamoylputrescine <=> Putrescine. N-Carbamoylputrescine + H2O <=> Putrescine + CO2 + Ammonia (R01152, EC 3.5.1.53). Catalysed by N-carbamoylputrescine amidase: aguB (RPR59_04810).
L-Glutamate 5-semialdehyde <=> L-Glutamate. L-Glutamate 5-semialdehyde + NAD+ + H2O <=> L-Glutamate + NADH + H+ (R00245, EC 1.2.1.88). Catalysed by RHH-type transcriptional regulator, proline utilization regulon repressor / proline dehydrogenase / delta 1-pyrroline-5-carboxylate dehydrogenase: putA.
3'-Phosphoadenylyl sulfate <=> Adenylyl sulfate. 3'-Phosphoadenylyl sulfate + H2O <=> Adenylyl sulfate + Orthophosphate (R00508, EC 3.1.3.7). Catalysed by 3'(2'), 5'-bisphosphate nucleotidase: RPR59_11260.
sn-Glycerol 3-phosphate <=> 1-Acyl-sn-glycerol 3-phosphate. Acyl phosphate + sn-Glycerol 3-phosphate <=> 1-Acyl-sn-glycerol 3-phosphate + Orthophosphate (R12241, EC 2.3.1.275). Catalysed by acyl phosphate:glycerol-3-phosphate acyltransferase: plsY (RPR59_05615).
CDP-diacylglycerol <=> Phosphatidylglycerophosphate. CDP-diacylglycerol + sn-Glycerol 3-phosphate <=> CMP + Phosphatidylglycerophosphate (R01801, EC 2.7.8.5). Catalysed by CDP-diacylglycerol---glycerol-3-phosphate 3-phosphatidyltransferase: pgsA (RPR59_11400).
Cardiolipin <=> Phosphatidylglycerol. 2 Phosphatidylglycerol <=> Cardiolipin + Glycerol (R07390, EC 2.7.8.-). Catalysed by cardiolipin synthase A/B: RPR59_00155.
D-Glucose 6-phosphate <=> D-Glucose. ATP + D-Glucose <=> ADP + D-Glucose 6-phosphate (R00299, EC 2.7.1.2). Catalysed by glucokinase: glk.
D-Glucose 6-phosphate <=> D-Fructose 6-phosphate (R00771, EC 5.3.1.9). Catalysed by glucose-6-phosphate isomerase: pgi.
Glutathione <=> Cys-Gly. Glutathione + H2O <=> Cys-Gly + L-Glutamate (R00494, EC 3.4.19.13). Catalysed by gamma-glutamyltranspeptidase / glutathione hydrolase: ggt (RPR59_04340).
Cys-Gly <=> Glycine + L-Cysteine. Cys-Gly + H2O <=> L-Cysteine + Glycine (R00899, EC 3.4.11.2). Catalysed by aminopeptidase N: pepN (RPR59_03510).
Glutathione <=> (5-L-Glutamyl)-L-amino acid. Glutathione + L-Amino acid <=> Cys-Gly + (5-L-Glutamyl)-L-amino acid (R01262, EC 2.3.2.2). Catalysed by gamma-glutamyltranspeptidase / glutathione hydrolase: ggt.
R-S-Glutathione <=> R-S-Cysteinylglycine. R-S-Glutathione + H2O <=> R-S-Cysteinylglycine + L-Glutamate (R03916, EC 2.3.2.2). Catalysed by gamma-glutamyltranspeptidase / glutathione hydrolase: ggt.
R-S-Cysteinylglycine <=> S-Substituted L-cysteine. R-S-Cysteinylglycine + H2O <=> S-Substituted L-cysteine + Glycine (R04951, EC 3.4.11.2). Catalysed by aminopeptidase N: pepN.
4-Hydroxy-2-oxoglutarate <=> Glyoxylate. 4-Hydroxy-2-oxoglutarate <=> Pyruvate + Glyoxylate (R00470, EC 4.1.3.42). Catalysed by 2-dehydro-3-deoxyphosphogluconate aldolase / (4S)-4-hydroxy-2-oxoglutarate aldolase: eda.
L-Asparagine <=> L-Aspartate. L-Asparagine + H2O <=> L-Aspartate + Ammonia (R00485, EC 3.5.1.1). Catalysed by L-asparaginase / beta-aspartyl-peptidase: RPR59_05050.
ITP <=> IMP. ITP + H2O <=> IMP + Diphosphate (R00720, EC 3.6.1.66). Catalysed by XTP/dITP diphosphohydrolase: rdgB; nucleoside triphosphate diphosphatase: mazG.
ITP <=> IDP. ATP + IDP <=> ADP + ITP (R00722, EC 2.7.4.6). Catalysed by nucleoside-diphosphate kinase: ndk.
Acyl-[acyl-carrier protein] <=> trans-2,3-Dehydroacyl-[acyl-carrier protein]. Acyl-[acyl-carrier protein] + NADP+ <=> trans-2,3-Dehydroacyl-[acyl-carrier protein] + NADPH + H+ (R01404, EC 1.3.1.10). Catalysed by enoyl-[acyl-carrier protein] reductase I: fabI.
D-Xylose <=> D-Xylonolactone. D-Xylose + NAD+ <=> D-Xylonolactone + NADH + H+ (R01429, EC 1.1.1.175). Catalysed by D-xylose 1-dehydrogenase: RPR59_07700.
D-Xylonolactone <=> D-Xylonate. D-Xylonolactone + H2O <=> D-Xylonate (R02427, EC 3.1.1.110). Catalysed by xylono-1,5-lactonase: RPR59_07695.
Pyridoxal <=> Pyridoxamine. Pyridoxamine + H2O + Oxygen <=> Pyridoxal + Ammonia + Hydrogen peroxide (R01710, EC 1.4.3.5). Catalysed by pyridoxamine 5'-phosphate oxidase: pdxH.
Pyridoxal <=> Pyridoxine. Pyridoxine + Oxygen <=> Pyridoxal + Hydrogen peroxide (R01711, EC 1.4.3.5). Catalysed by pyridoxamine 5'-phosphate oxidase: pdxH.
(R)-S-Lactoylglutathione <=> (R)-Lactate. (R)-S-Lactoylglutathione + H2O <=> Glutathione + (R)-Lactate (R01736, EC 3.1.2.6). Catalysed by hydroxyacylglutathione hydrolase: RPR59_01575.
Nicotinamide D-ribonucleotide <=> NAD+. NAD+ + H2O <=> AMP + Nicotinamide D-ribonucleotide (R00103, EC 3.6.1.22, 3.6.1.9). Catalysed by NAD+ diphosphatase: nudC; nucleoside triphosphate diphosphatase: mazG.
L-Rhamnofuranose <=> L-Rhamnono-1,4-lactone. L-Rhamnofuranose + NAD+ <=> L-Rhamnono-1,4-lactone + NADH + H+ (R03942, EC 1.1.1.173). Catalysed by L-rhamnose 1-dehydrogenase: RPR59_02250.
L-Rhamnonate <=> 2-Dehydro-3-deoxy-L-rhamnonate. L-Rhamnonate <=> 2-Dehydro-3-deoxy-L-rhamnonate + H2O (R03774, EC 4.2.1.90). Catalysed by L-rhamnonate dehydratase: rhmD (RPR59_02175).
Deoxyuridine <=> dUMP. ATP + Deoxyuridine <=> ADP + dUMP (R02099, EC 2.7.1.21). Catalysed by thymidine kinase: RPR59_01265.
beta-D-Fructose 6-phosphate <=> alpha-D-Glucose 6-phosphate. alpha-D-Glucose 6-phosphate <=> beta-D-Fructose 6-phosphate (R02740, EC 5.3.1.9). Catalysed by glucose-6-phosphate isomerase: pgi.
3-Oxoacyl-[acyl-carrier protein] <=> (3R)-3-Hydroxyacyl-[acyl-carrier protein]. (3R)-3-Hydroxyacyl-[acyl-carrier protein] + NADP+ <=> 3-Oxoacyl-[acyl-carrier protein] + NADPH + H+ (R02767, EC 1.1.1.100). Catalysed by 3-oxoacyl-[acyl-carrier protein] reductase: fabG.
(3R)-3-Hydroxyacyl-[acyl-carrier protein] <=> trans-2,3-Dehydroacyl-[acyl-carrier protein]. (3R)-3-Hydroxyacyl-[acyl-carrier protein] <=> trans-2,3-Dehydroacyl-[acyl-carrier protein] + H2O (R10208, EC 4.2.1.59). Catalysed by 3-hydroxyacyl-[acyl-carrier-protein] dehydratase: fabZ.
UDP-N-acetylmuramoyl-L-alanine <=> UDP-N-acetylmuramoyl-L-alanyl-D-glutamate. ATP + UDP-N-acetylmuramoyl-L-alanine + D-Glutamate <=> ADP + Orthophosphate + UDP-N-acetylmuramoyl-L-alanyl-D-glutamate (R02783, EC 6.3.2.9). Catalysed by UDP-N-acetylmuramoylalanine--D-glutamate ligase: murD (RPR59_11720).
UDP-N-acetylmuramoyl-L-alanyl-gamma-D-glutamyl-L-lysine <=> UDPMurNAc(oyl-L-Ala-D-gamma-Glu-L-Lys-D-Ala-D-Ala). ATP + UDP-N-acetylmuramoyl-L-alanyl-gamma-D-glutamyl-L-lysine + D-Alanyl-D-alanine <=> ADP + Orthophosphate + UDPMurNAc(oyl-L-Ala-D-gamma-Glu-L-Lys-D-Ala-D-Ala) (R04573, EC 6.3.2.10). Catalysed by UDP-N-acetylmuramoyl-tripeptide--D-alanyl-D-alanine ligase: murF.
UDPMurNAc(oyl-L-Ala-D-gamma-Glu-L-Lys-D-Ala-D-Ala) <=> MurAc(oyl-L-Ala-D-gamma-Glu-L-Lys-D-Ala-D-Ala)-diphospho-undecaprenol. UDPMurNAc(oyl-L-Ala-D-gamma-Glu-L-Lys-D-Ala-D-Ala) + di-trans,poly-cis-Undecaprenyl phosphate <=> UMP + MurAc(oyl-L-Ala-D-gamma-Glu-L-Lys-D-Ala-D-Ala)-diphospho-undecaprenol (R05629, EC 2.7.8.13). Catalysed by phospho-N-acetylmuramoyl-pentapeptide-transferase: mraY.
MurAc(oyl-L-Ala-D-gamma-Glu-L-Lys-D-Ala-D-Ala)-diphospho-undecaprenol <=> Undecaprenyl-diphospho-N-acetylmuramoyl-(N-acetylglucosamine)-L-alanyl-gamma-D-glutamyl-L-lysyl-D-alanyl-D-alanine. MurAc(oyl-L-Ala-D-gamma-Glu-L-Lys-D-Ala-D-Ala)-diphospho-undecaprenol + UDP-N-acetyl-alpha-D-glucosamine <=> Undecaprenyl-diphospho-N-acetylmuramoyl-(N-acetylglucosamine)-L-alanyl-gamma-D-glutamyl-L-lysyl-D-alanyl-D-alanine + UDP (R05662, EC 2.4.1.227). Catalysed by UDP-N-acetylglucosamine--N-acetylmuramyl-(pentapeptide) pyrophosphoryl-undecaprenol N-acetylglucosamine transferase: murG.
XTP <=> Xanthosine 5'-phosphate. XTP + H2O <=> Xanthosine 5'-phosphate + Diphosphate (R02720, EC 3.6.1.66). Catalysed by XTP/dITP diphosphohydrolase: rdgB.
Carbamate <=> Carbamoyl phosphate. ATP + Carbamate <=> ADP + Carbamoyl phosphate (R01395, EC 6.3.5.5). Catalysed by carbamoyl-phosphate synthase small subunit: carA.
D-Allose 6-phosphate <=> D-Allulose 6-phosphate (R09030, EC 5.3.1.6). Catalysed by ribose 5-phosphate isomerase B: rpiB.
Phylloquinone <=> Phylloquinol. Phylloquinone + NADH + H+ <=> Phylloquinol + NAD+ (R03816, EC 1.6.5.2). Catalysed by NAD(P)H dehydrogenase (quinone): wrbA.
Glutaminyl-tRNA <=> L-Glutamyl-tRNA(Gln). Glutaminyl-tRNA + L-Glutamate + Orthophosphate + ADP <=> L-Glutamyl-tRNA(Gln) + L-Glutamine + ATP + H2O (R03905, EC 6.3.5.7). Catalysed by aspartyl-tRNA(Asn)/glutamyl-tRNA(Gln) amidotransferase subunit A: gatA (RPR59_09120); aspartyl-tRNA(Asn)/glutamyl-tRNA(Gln) amidotransferase subunit B: gatB (RPR59_09110); aspartyl-tRNA(Asn)/glutamyl-tRNA(Gln) amidotransferase subunit C: gatC (RPR59_09125).
O-1-Alk-1-enyl-2-acyl-sn-glycero-3-phosphoethanolamine <=> 1-Alkenyl-2-acylglycerol. O-1-Alk-1-enyl-2-acyl-sn-glycero-3-phosphoethanolamine + H2O <=> 1-Alkenyl-2-acylglycerol + Ethanolamine phosphate (R07381, EC 3.1.4.3). Catalysed by phospholipase C: RPR59_00385, RPR59_13380.
Phenylpropanoate <=> cis-3-(Carboxy-ethyl)-3,5-cyclo-hexadiene-1,2-diol. Phenylpropanoate + Oxygen + NADH + H+ <=> cis-3-(Carboxy-ethyl)-3,5-cyclo-hexadiene-1,2-diol + NAD+ (R06782, EC 1.14.12.19). Catalysed by 3-phenylpropionate/trans-cinnamate dioxygenase ferredoxin reductase component: RPR59_10210.
L-Selenocystathionine <=> Selenohomocysteine. L-Selenocystathionine + H2O <=> Selenohomocysteine + Ammonia + Pyruvate (R04941, EC 4.4.1.13). Catalysed by cysteine-S-conjugate beta-lyase: metC.
Selenohomocysteine <=> L-Selenomethionine. Selenohomocysteine + 5-Methyltetrahydropteroyltri-L-glutamate <=> L-Selenomethionine + Tetrahydropteroyltri-L-glutamate (R09365, EC 2.1.1.14). Catalysed by 5-methyltetrahydropteroyltriglutamate--homocysteine methyltransferase: metE.
L-Selenomethionine <=> Selenomethionyl-tRNA(Met). ATP + L-Selenomethionine + tRNA(Met) <=> AMP + Diphosphate + Selenomethionyl-tRNA(Met) (R04773, EC 6.1.1.10). Catalysed by methionyl-tRNA synthetase: metG (RPR59_08585).
cis-2-Chloro-4-carboxymethylenebut-2-en-1,4-olide <=> 2-Chloromaleylacetate. cis-2-Chloro-4-carboxymethylenebut-2-en-1,4-olide + H2O <=> 2-Chloromaleylacetate (R05511, EC 3.1.1.45). Catalysed by carboxymethylenebutenolidase: RPR59_05995.
4-Fluoromuconolactone <=> 2-Maleylacetate. 4-Fluoromuconolactone + H2O <=> 2-Maleylacetate + Hydrofluoric acid (R08121, EC 3.1.1.45). Catalysed by carboxymethylenebutenolidase: RPR59_05995.
L-Rhamnose <=> L-Rhamnono-1,4-lactone. L-Rhamnose + NADP+ <=> L-Rhamnono-1,4-lactone + NADPH + H+ (R10788, EC 1.1.1.377, 1.1.1.378). Catalysed by L-rhamnose 1-dehydrogenase: RPR59_02250.
(S)-2-Aminobutanoate <=> gamma-L-Glutamyl-L-2-aminobutyrate. ATP + L-Glutamate + (S)-2-Aminobutanoate <=> ADP + Orthophosphate + gamma-L-Glutamyl-L-2-aminobutyrate (R10993, EC 6.3.2.2). Catalysed by glutamate---cysteine ligase: RPR59_01485.
gamma-L-Glutamyl-L-2-aminobutyrate <=> Ophthalmate. ATP + gamma-L-Glutamyl-L-2-aminobutyrate + Glycine <=> ADP + Orthophosphate + Ophthalmate (R10994, EC 6.3.2.3). Catalysed by glutathione synthase: gshB.
L-Rhamnose <=> L-Rhamnono-1,4-lactone. L-Rhamnose + NAD+ <=> L-Rhamnono-1,4-lactone + NADH + H+ (R10995, EC 1.1.1.378). Catalysed by L-rhamnose 1-dehydrogenase: RPR59_02250.
Acyl-[acyl-carrier protein] <=> Acyl phosphate. Acyl-[acyl-carrier protein] + Orthophosphate <=> Acyl phosphate + Acyl-carrier protein (R12240, EC 2.3.1.274). Catalysed by phosphate acyltransferase: plsX (RPR59_01560).
Acyl-[acyl-carrier protein] + Malonyl-[acyl-carrier protein] <=> 3-Oxoacyl-[acyl-carrier protein] + CO2 + Acyl-carrier protein (R02768, EC 2.3.1.179). Catalysed by 3-oxoacyl-[acyl-carrier-protein] synthase II: fabF.

[Other genes on the map]
petA (RPR59_12295): ubiquinol-cytochrome c reductase iron-sulfur subunit [K00411; EC 7.1.1.8]
cydX (RPR59_14400): cytochrome bd-I ubiquinol oxidase subunit X [K00424; EC 7.1.1.7]
RPR59_05240: hypothetical protein [K02109]
atpE (RPR59_05230): F-type H+-transporting ATPase subunit c [K02110]
atpA (RPR59_13010): F-type H+/Na+-transporting ATPase subunit alpha [K02111; EC 7.1.2.2, 7.2.2.1]
atpD (RPR59_13025): F-type H+/Na+-transporting ATPase subunit beta [K02112; EC 7.1.2.2, 7.2.2.1]
RPR59_13030: ATP synthase F1 subunit epsilon [K02114]
RPR59_09520: cbb3-type cytochrome c oxidase subunit I [K02274; EC 7.1.1.9]
coxB (RPR59_09525): cytochrome c oxidase subunit II [K02275; EC 7.1.1.9]
coxB (RPR59_09615): cytochrome c oxidase subunit II [K02275; EC 7.1.1.9]
coxB (RPR59_13145): cytochrome c oxidase subunit II [K02275; EC 7.1.1.9]
cyoC (RPR59_05860): cytochrome o ubiquinol oxidase subunit III [K02299]
cyoD (RPR59_05855): cytochrome o ubiquinol oxidase subunit IV [K02300]
mtgA (RPR59_09920): peptidoglycan glycosyltransferase [K03814; EC 2.4.99.28]
mrdA (RPR59_08060): penicillin-binding protein 2 [K05515; EC 3.4.16.4]
RPR59_00390: HAD family hydrolase [K21830; EC 3.1.3.75]

[Modules complete in this genome]
Valine/isoleucine biosynthesis, pyruvate => valine / 2-oxobutanoate => isoleucine (M00019)
Cysteine biosynthesis, serine => cysteine (M00021)
Shikimate pathway, phosphoenolpyruvate + erythrose-4P => chorismate (M00022)
Tryptophan biosynthesis, chorismate => tryptophan (M00023)
Ornithine biosynthesis, glutamate => ornithine (M00028)
De novo purine biosynthesis, PRPP + glutamine => IMP (M00048)
Adenine ribonucleotide biosynthesis, IMP => ADP,ATP (M00049)
Guanine ribonucleotide biosynthesis, IMP => GDP,GTP (M00050)
Cytochrome bd ubiquinol oxidase (M00153)
Histidine degradation, histidine => N-formiminoglutamate => glutamate (M00045)
NADH:quinone oxidoreductase, prokaryotes (M00144)
Succinate dehydrogenase, prokaryotes (M00149)
Citrate cycle, first carbon oxidation, oxaloacetate => 2-oxoglutarate (M00010)
Citrate cycle, second carbon oxidation, 2-oxoglutarate => oxaloacetate (M00011)
Glyoxylate cycle (M00012)
Glycolysis, core module involving three-carbon compounds (M00002)
Gluconeogenesis, oxaloacetate => fructose-6P (M00003)
Glutathione biosynthesis, glutamate => glutathione (M00118)
Pentose phosphate pathway, non-oxidative phase, fructose-6P => ribose-5P (M00007)
Entner-Doudoroff pathway, glucose-6P => glyceraldehyde-3P + pyruvate (M00008)
Proline biosynthesis, glutamate => proline (M00015)
Lysine biosynthesis, succinyl-DAP pathway, aspartate => lysine (M00016)
Coenzyme A biosynthesis, pantothenate => CoA (M00120)
Biotin biosynthesis, pimeloyl-ACP/CoA => biotin (M00123)
Cytochrome bc1 complex respiratory unit (M00151)
Cytochrome c oxidase, prokaryotes (M00155)
Betaine biosynthesis, choline => betaine (M00555)
Cytochrome o ubiquinol oxidase (M00417)
Isoleucine biosynthesis, threonine => 2-oxobutanoate => isoleucine (M00570)
F-type ATPase, prokaryotes and chloroplasts (M00157)
Leucine biosynthesis, 2-oxoisovalerate => 2-oxoisocaproate (M00432)
Fatty acid biosynthesis, elongation (M00083)
CAM (Crassulacean acid metabolism), dark (M00168)
Pyruvate oxidation, pyruvate => acetyl-CoA (M00307)
CAM (Crassulacean acid metabolism), light (M00169)
Lipoic acid biosynthesis, plants and bacteria, octanoyl-ACP => dihydrolipoyl-E2/H (M00881)
Pyrimidine deoxyribonucleotide biosynthesis, UDP => dTTP (M00938)
Proline degradation, proline => glutamate (M00970)
UDP-GlcNAc biosynthesis, prokaryotes, Fru-6P => UDP-GlcNAc (M00909)
UDP-MurNAc biosynthesis, Fru-6P => UDP-MurNAc (M00995)
UDP-ManNAcA biosynthesis, UDP-GlcNAc => UDP-ManNAcA (M01014)
Zeaxanthin biosynthesis, lycopene => beta-carotene => zeaxanthin (M01045)
